Inositol phosphate metabolism in Enterococcus dispar ATCC 51266
Subsystem of AGORA 1.03 Enterococcus dispar ATCC 51266, a genome-scale metabolic model of Enterococcus dispar ATCC 51266. It holds 4 reactions and 2 genes.

reaction | equation | compartment | EC | gene rule | PMID
MI1PP: Myo-Inositol 1-Phosphatase | H2O + 1D-myo-inositol 1-phosphate(2-) -> myo-inositol + phosphate | cytosol | 3.1.3.25 | g.29867.CDS.85 | -
INS2D: inositol 2 dehydrogenase | myo-inositol + NAD+ -> 2-Inosose + H+ + NADH | cytosol | 1.1.1.18 | g.29867.CDS.1837 | -
MI3PP: Myo-Inositol 3-Phosphatase | H2O + 1D-myo-inositol 3-phosphate(2-) -> myo-inositol + phosphate | cytosol | 3.1.3.25 | g.29867.CDS.85 | -
MI4PP: Myo-Inositol 4-Phosphatase | H2O + 1D-myo-inositol 4-phosphate(2-) -> myo-inositol + phosphate | cytosol | 3.1.3.25 | g.29867.CDS.85 | -